Path2Models BMID000000140706: Aminobenzoate degradation
Organism: Uncultured methanogenic archaeon RC-I
3 reactions and 4 genes.
The model assigns no subsystems; reactions are grouped by the KEGG pathway of their KEGG reaction, so a group may be only a fragment of its pathway. Arrows are two-way because the pipeline did not curate directions.

- H(+) + 4-hydroxybenzoate <-> CO(2) + phenol in the intracellular. 4-hydroxybenzoate carboxy-lyase (phenol-forming) (EC 4.1.1.61), encoded by RCI_RS00630 or MetaCyc_GH5P_85_MONOMER.
- H2O + Benzoyl phosphate <-> 2 H(+) + benzoate + phosphate in the intracellular. Benzoyl phosphate phosphohydrolase (EC 3.6.1.7), encoded by RCI_RS11135.
- CoA + 3-hydroxy-5- oxohexanoyl-CoA <-> acetyl-CoA(4-) + (S)-3-hydroxybutanoyl-CoA(4-) in the intracellular. R07833 (EC 2.3.1.-), encoded by RCI_RS01230.